One subsystem of Male whole body metabolic reconstruction, Harvey. (Digital-Metabolic-Twin-Centre/gpuGEM), a genome-scale metabolic model of Homo sapiens: 47122 reactions and 439 genes (part 179 of 230).
The model file names no subsystems; reactions are grouped by the subsystem or pathway that their identifiers have in BiGG, VMH, KEGG or MetaCyc, so a group may be only a fragment of its pathway.

reaction | equation | compartment | EC | gene rule | PMID
Gall_4AABUTNt[bpG] | Gall_4aabutn [bpG] ⇌ Gall_4aabutn [cytosol] | several | - | - | -
Gall_ALA_DTDe[bpG] | Gall_ala_D [cytosol] → Gall_ala_D [bpG] | several | - | - | -
Gall_EX_ala_D[bpG]_[bp] | Gall_ala_D [bpG] → ala_D [bp] | several | - | - | -
Gall_CE1261t[bpG] | Gall_CE1261 [cytosol] ⇌ Gall_CE1261 [bpG] | several | - | - | -
Gall_EX_CE1261[bpG]_[bp] | Gall_CE1261 [bpG] → CE1261 [bp] | several | - | - | -
Liver_CE1261[bpL]_[bp] | CE1261 [bp] → Liver_CE1261 [bpL] | several | - | - | -
Liver_EX_CE1261[bpL]_[bp] | CE1261 [bp] → Liver_CE1261 [bpL] | several | - | - | -
Gall_COt[bpG] | Gall_co [cytosol] ⇌ Gall_co [bpG] | several | - | - | -
Gall_EX_co[bpG]_[bp] | Gall_co [bpG] → Carbon monoxide [bp] | several | - | - | -
Gall_CSPG_At[bpG] | Gall_cspg_a [Golgi apparatus] → Gall_cspg_a [bpG] | several | - | - | -
Gall_CSPG_Atly[bpG] | Gall_cspg_a [bpG] → Gall_cspg_a [compartment l] | several | - | - | -
Gall_EX_cspg_a[bpG]_[bp] | Gall_cspg_a [bpG] → cspg_a [bp] | several | - | - | -
Liver_EX_cspg_a[bpL]_[bp] | cspg_a [bp] → Liver_cspg_a [bpL] | several | - | - | -
Liver_CSPG_Atly[bpL] | Liver_cspg_a [bpL] → Liver_cspg_a [compartment l] | several | - | - | -
Gall_CSPG_Ct[bpG] | Gall_cspg_c [Golgi apparatus] → Gall_cspg_c [bpG] | several | - | - | -
Gall_EX_cspg_c[bpG]_[bp] | Gall_cspg_c [bpG] → cspg_c [bp] | several | - | - | -
Liver_EX_cspg_c[bpL]_[bp] | cspg_c [bp] → Liver_cspg_c [bpL] | several | - | - | -
Liver_CSPG_Ctly[bpL] | Liver_cspg_c [bpL] → Liver_cspg_c [compartment l] | several | - | - | -
Gall_Coqe[bpG] | Gall_q10 [bpG] ⇌ Gall_q10 [cytosol] | several | - | - | -
Gall_FUCGALFUCGALACGLCGALGLUSIDEte[bpG] | Gall_fucgalfucgalacglcgalgluside_hs [bpG] ⇌ Gall_fucgalfucgalacglcgalgluside_hs [cytosol] | several | - | - | -
Gall_GBSIDEte[bpG] | Gall_gbside_hs [cytosol] ⇌ Gall_gbside_hs [bpG] | several | - | - | -
Gall_EX_gbside_hs[bpG]_[bp] | Gall_gbside_hs [bpG] → gbside_hs [bp] | several | - | - | -
Gall_GLCMter[bpG] | Gall_glc_D [endoplasmic reticulum] → Gall_glc_D [bpG] | several | - | - | -
Gall_EX_glc_D[bpG]_[bp] | Gall_glc_D [bpG] → glc_D [bp] | several | - | - | -
Gall_GLCURtr[bpG] | Gall_glcur [bpG] ⇌ Gall_glcur [cytosol] | several | - | - | -
Gall_GQ1BALPHAte[bpG] | Gall_gq1balpha_hs [cytosol] ⇌ Gall_gq1balpha_hs [bpG] | several | - | - | -
Gall_EX_gq1balpha_hs[bpG]_[bp] | Gall_gq1balpha_hs [bpG] → gq1balpha_hs [bp] | several | - | - | -
Gall_HMR_0770[bpG] | Gall_gluside_hs [cytosol] ⇌ Gall_gluside_hs [bpG] | several | - | GLTP | -
Gall_EX_gluside_hs[bpG]_[bp] | Gall_gluside_hs [bpG] → gluside_hs [bp] | several | - | - | -
Liver_EX_gluside_hs[bpL]_[bp] | gluside_hs [bp] → Liver_gluside_hs [bpL] | several | - | - | -
Liver_HMR_0770[bpL] | Liver_gluside_hs [cytosol] ⇌ Liver_gluside_hs [bpL] | several | - | GLTP | -
Gall_HSPGt[bpG] | Gall_hspg [Golgi apparatus] → Gall_hspg [bpG] | several | - | - | -
Gall_HSPGtly[bpG] | Gall_hspg [bpG] → Gall_hspg [compartment l] | several | - | - | -
Gall_EX_hspg[bpG]_[bp] | Gall_hspg [bpG] → hspg [bp] | several | - | - | -
Gall_IDOURte[bpG] | Gall_idour [bpG] ⇌ Gall_idour [cytosol] | several | - | - | -
Gall_KSII_CORE2t[bpG] | Gall_ksii_core2 [Golgi apparatus] → Gall_ksii_core2 [bpG] | several | - | - | -
Gall_KSII_CORE2tly[bpG] | Gall_ksii_core2 [bpG] → Gall_ksii_core2 [compartment l] | several | - | - | -
Gall_EX_ksii_core2[bpG]_[bp] | Gall_ksii_core2 [bpG] → ksii_core2 [bp] | several | - | - | -
Gall_LEUKTRB4t[bpG] | Gall_leuktrB4 [bpG] ⇌ Gall_leuktrB4 [cytosol] | several | - | SLC22A10 | -
Gall_LEUKTRE4t[bpG] | Gall_leuktrE4 [bpG] ⇌ Gall_leuktrE4 [cytosol] | several | - | SLC22A10 | -
Gall_LPCHOLt[bpG] | Gall_lpchol_hs [bpG] ⇌ Gall_lpchol_hs [cytosol] | several | - | - | -
Gall_PCHOLHSTDe[bpG] | Gall_pchol_hs [cytosol] → Gall_pchol_hs [bpG] | several | - | - | -
Gall_EX_pchol_hs[bpG]_[bp] | Gall_pchol_hs [bpG] → pchol_hs [bp] | several | - | - | -
Gall_PROGLyt[bpG] | Gall_progly [cytosol] ⇌ Gall_progly [bpG] | several | - | - | -
Gall_EX_progly[bpG]_[bp] | Gall_progly [bpG] → progly [bp] | several | - | - | -
Gall_SPHGNSte[bpG] | Gall_sphings [cytosol] ⇌ Gall_sphings [bpG] | several | - | - | -
Gall_EX_sphings[bpG]_[bp] | Gall_sphings [bpG] → sphings [bp] | several | - | - | -
Gall_THBPTt[bpG] | Gall_thbpt [cytosol] ⇌ Gall_thbpt [bpG] | several | - | - | -
Gall_EX_thbpt[bpG]_[bp] | Gall_thbpt [bpG] → thbpt [bp] | several | - | - | -
Gall_XANtr[bpG] | Gall_xan [bpG] ⇌ Gall_xan [cytosol] | several | - | - | -
Gall_XOLESTte[bpG] | Gall_xolest_hs [bpG] ⇌ Gall_xolest_hs [cytosol] | several | - | - | -
Gall_EX_2obut[bdG]_[bd] | Gall_2obut [bdG] ⇌ 2obut [bd] | several | - | - | -
BileDuct_EX_2obut[bd]_[luSI] | 2obut [bd] → 2obut [luSI] | several | - | - | - Closed in the default model.
SI_EX_2obut[luSI]_[luLI] | 2obut [luSI] → 2obut [luLI] | several | - | - | -
LI_EX_2obut[luLI]_[fe] | 2obut [luLI] → 2obut [fe] | several | - | - | -
Colon_EX_2obut[luC]_[luLI] | 2obut [luLI] → Colon_2obut [luC] | several | - | - | -
Gall_EX_C04849[bdG]_[bd] | Gall_C04849 [bdG] ⇌ C04849 [bd] | several | - | - | -
BileDuct_EX_C04849[bd]_[luSI] | C04849 [bd] → C04849 [luSI] | several | - | - | - Closed in the default model.
SI_EX_C04849[luSI]_[luLI] | C04849 [luSI] → C04849 [luLI] | several | - | - | -
LI_EX_C04849[luLI]_[fe] | C04849 [luLI] → C04849 [fe] | several | - | - | -
Gall_EX_co2[bdG]_[bd] | Gall_co2 [bdG] ⇌ CO2 [bd] | several | - | - | -
Gall_EX_pmtcrn[bdG]_[bd] | Gall_pmtcrn [bdG] ⇌ pmtcrn [bd] | several | - | - | -
BileDuct_EX_pmtcrn[bd]_[luSI] | pmtcrn [bd] → pmtcrn [luSI] | several | - | - | - Closed in the default model.
SI_EX_pmtcrn[luSI]_[luLI] | pmtcrn [luSI] → pmtcrn [luLI] | several | - | - | -
Colon_EX_pmtcrn[luC]_[luLI] | pmtcrn [luLI] → Colon_pmtcrn [luC] | several | - | - | -
LI_EX_pmtcrn[luLI]_[fe] | pmtcrn [luLI] → pmtcrn [fe] | several | - | - | -
Gall_EX_tmndnc[bdG]_[bd] | Gall_tmndnc [bdG] ⇌ tmndnc [bd] | several | - | - | -
BileDuct_EX_tmndnc[bd]_[luSI] | tmndnc [bd] → tmndnc [luSI] | several | - | - | - Closed in the default model.
SI_EX_tmndnc[luSI]_[luLI] | tmndnc [luSI] → tmndnc [luLI] | several | - | - | -
LI_EX_tmndnc[luLI]_[fe] | tmndnc [luLI] → tmndnc [fe] | several | - | - | -
Colon_EX_tmndnc[luC]_[luLI] | tmndnc [luLI] → Colon_tmndnc [luC] | several | - | - | -
sIEC_EX_tmndnc[luI]_[luSI] | sIEC_tmndnc [luI] ⇌ tmndnc [luSI] | several | - | - | -
Gall_EX_4aabutn[bpG]_[bp] | Gall_4aabutn [bpG] → 4aabutn [bp] | several | - | - | -
Gall_EX_acnacngal14acglcgalgluside_hs[bpG]_[bp] | Gall_acnacngal14acglcgalgluside_hs [bpG] → acnacngal14acglcgalgluside_hs [bp] | several | - | - | -
Liver_EX_acnacngal14acglcgalgluside_hs[bpL]_[bp] | acnacngal14acglcgalgluside_hs [bp] → Liver_acnacngal14acglcgalgluside_hs [bpL] | several | - | - | -
Gall_EX_bildglcur[bpG]_[bp] | Gall_bildglcur [bpG] → bildglcur [bp] | several | - | - | -
Gall_EX_chol[bpG]_[bp] | Gall_chol [bpG] → chol [bp] | several | - | - | -
Gall_EX_dha[bpG]_[bp] | Gall_dha [bpG] → dha [bp] | several | - | - | -
Liver_EX_dha[bpL]_[bp] | dha [bp] → Liver_dha [bpL] | several | - | - | -
Gall_EX_dhdascb[bpG]_[bp] | Gall_dhdascb [bpG] → dhdascb [bp] | several | - | - | -
Gall_EX_fru[bpG]_[bp] | Gall_fru [bpG] → fru [bp] | several | - | - | -
Gall_EX_fucacngalacglcgalgluside_hs[bpG]_[bp] | Gall_fucacngalacglcgalgluside_hs [bpG] → fucacngalacglcgalgluside_hs [bp] | several | - | - | -
Gall_EX_fucgalfucgalacglcgalgluside_hs[bpG]_[bp] | Gall_fucgalfucgalacglcgalgluside_hs [bpG] → fucgalfucgalacglcgalgluside_hs [bp] | several | - | - | -
Gall_EX_galgalfucfucgalacglcgalacglcgal14acglcgalgluside_hs[bpG]_[bp] | Gall_galgalfucfucgalacglcgalacglcgal14acglcgalgluside_hs [bpG] → galgalfucfucgalacglcgalacglcgal14acglcgalgluside_hs [bp] | several | - | - | -
Gall_EX_glcur[bpG]_[bp] | Gall_glcur [bpG] → glcur [bp] | several | - | - | -
Gall_EX_idour[bpG]_[bp] | Gall_idour [bpG] → idour [bp] | several | - | - | -
Gall_EX_leuktrB4[bpG]_[bp] | Gall_leuktrB4 [bpG] → leuktrB4 [bp] | several | - | - | -
Gall_EX_leuktrE4[bpG]_[bp] | Gall_leuktrE4 [bpG] → leuktrE4 [bp] | several | - | - | -
Gall_EX_lpchol_hs[bpG]_[bp] | Gall_lpchol_hs [bpG] → lpchol_hs [bp] | several | - | - | -
Gall_EX_mal_L[bpG]_[bp] | Gall_mal_L [bpG] → mal_L [bp] | several | - | - | -
Liver_EX_mal_L[bpL]_[bp] | mal_L [bp] → Liver_mal_L [bpL] | several | - | - | -
Gall_EX_nac[bpG]_[bp] | Gall_nac [bpG] → nac [bp] | several | - | - | -
Gall_EX_orot[bpG]_[bp] | Gall_orot [bpG] → orot [bp] | several | - | - | -
Gall_EX_prostgi2[bpG]_[bp] | Gall_prostgi2 [bpG] → prostgi2 [bp] | several | - | - | -
Gall_EX_q10[bpG]_[bp] | Gall_q10 [bpG] → q10 [bp] | several | - | - | -
Gall_EX_sphgn[bpG]_[bp] | Gall_sphgn [bpG] → sphgn [bp] | several | - | - | -
Gall_EX_sphmyln_hs[bpG]_[bp] | Gall_sphmyln_hs [bpG] → sphmyln_hs [bp] | several | - | - | -
Liver_EX_sphmyln_hs[bpL]_[bp] | sphmyln_hs [bp] → Liver_sphmyln_hs [bpL] | several | - | - | -
Gall_EX_urea[bpG]_[bp] | Gall_urea [bpG] → Urea CH4N2O [bp] | several | - | - | -
Gall_EX_xan[bpG]_[bp] | Gall_xan [bpG] → xan [bp] | several | - | - | -
Gall_EX_xolest_hs[bpG]_[bp] | Gall_xolest_hs [bpG] → xolest_hs [bp] | several | - | - | -
Gall_EX_xyl_D[bpG]_[bp] | Gall_xyl_D [bpG] → xyl_D [bp] | several | - | - | -
Gall_EX_co2(e)_[bc] | Gall_co2 [extracellular space] → RBC_co2 [bc] | several | - | - | - Closed in the default model.
Gall_EX_h2o(e)_[bc] | H2O [bc] → Gall_h2o [extracellular space] | several | - | - | -
Gall_EX_na1(e)_[bc] | Sodium [bc] → Gall_na1 [extracellular space] | several | - | - | -
Gall_EX_nh4(e)_[bc] | Ammonium [bc] → Gall_nh4 [extracellular space] | several | - | - | -
Pancreas_10FTHFtm | Pancreas_10fthf [cytosol] ⇌ Pancreas_10fthf [mitochondrion] | several | - | - | -
Pancreas_24_25DHVITD3tm | Pancreas_2425dhvitd3 [mitochondrion] → Pancreas_2425dhvitd3 [cytosol] | several | - | - | -
Pancreas_24_25DHVITD3t[luP] | Pancreas_2425dhvitd3 [cytosol] → Pancreas_2425dhvitd3 [luP] | several | - | - | -
Pancreas_EX_2425dhvitd3[luP]_[lu] | Pancreas_2425dhvitd3 [luP] → 2425dhvitd3 [lu] | several | - | - | -
SI_EX_2425dhvitd3[lu]_[luSI] | 2425dhvitd3 [lu] → 2425dhvitd3 [luSI] | several | - | - | -
SI_EX_2425dhvitd3[luSI]_[luLI] | 2425dhvitd3 [luSI] → 2425dhvitd3 [luLI] | several | - | - | -
LI_EX_2425dhvitd3[luLI]_[fe] | 2425dhvitd3 [luLI] → 2425dhvitd3 [fe] | several | - | - | -
Pancreas_25HVITD3tin_m | Pancreas_25hvitd3 [cytosol] → Pancreas_25hvitd3 [mitochondrion] | several | - | - | -
Pancreas_3AIBtmi | Pancreas_3aib [mitochondrion] → Pancreas_3aib [cytosol] | several | - | ABAT or ABAT | -
Pancreas_5ADTSTSTERONEtr | Pancreas_5adtststerone [endoplasmic reticulum] ⇌ Pancreas_5adtststerone [cytosol] | several | - | - | -
Pancreas_5ADTSTSTERONEte[bpP] | Pancreas_5adtststerone [bpP] ⇌ Pancreas_5adtststerone [cytosol] | several | - | - | -
Pancreas_5ADTSTSTERONEte[luP] | Pancreas_5adtststerone [luP] ⇌ Pancreas_5adtststerone [cytosol] | several | - | - | -
Pancreas_ACCOAtr | Pancreas_accoa [cytosol] ⇌ Pancreas_accoa [endoplasmic reticulum] | several | - | SLC33A1 | -
Pancreas_ACGALtlg | Pancreas_acgal [Golgi apparatus] ⇌ Pancreas_acgal [cytosol] | several | - | - | -
Pancreas_ACGALtr[luP] | Pancreas_acgal [cytosol] → Pancreas_acgal [luP] | several | - | - | -
Pancreas_EX_acgal[luP]_[lu] | Pancreas_acgal [luP] → acgal [lu] | several | - | - | -
SI_EX_acgal[lu]_[luSI] | acgal [lu] → acgal [luSI] | several | - | - | -
Pancreas_ACGALtly | Pancreas_acgal [compartment l] → Pancreas_acgal [cytosol] | several | - | - | -
Pancreas_ACGAMtly | Pancreas_acgam [compartment l] → Pancreas_acgam [cytosol] | several | - | - | -
Pancreas_ACGBGBSIDEtg | Pancreas_acgbgbside_hs [cytosol] ⇌ Pancreas_acgbgbside_hs [Golgi apparatus] | several | - | - | -
Pancreas_ACGBGBSIDEtl | Pancreas_acgbgbside_hs [cytosol] ⇌ Pancreas_acgbgbside_hs [compartment l] | several | - | - | -
Pancreas_AMETt2m | Pancreas_amet [cytosol] + Pancreas_ahcys [mitochondrion] ⇌ Pancreas_ahcys [cytosol] + Pancreas_amet [mitochondrion] | several | - | SLC25A26 or SLC25A26 or SLC25A26 | -
Pancreas_AHCYSte[luP] | Pancreas_ahcys [luP] ⇌ Pancreas_ahcys [cytosol] | several | - | - | -
Pancreas_ANDRSTRNtr | Pancreas_andrstrn [endoplasmic reticulum] ⇌ Pancreas_andrstrn [cytosol] | several | - | - | -
Pancreas_ARACHDCOAtx | Pancreas_arachdcoa [cytosol] ⇌ Pancreas_arachdcoa [compartment x] | several | - | - | -
Pancreas_C204CRNt | Pancreas_arachdcrn [cytosol] ⇌ Pancreas_arachdcrn [mitochondrion] | several | - | SLC25A20 | -
Pancreas_CERT2rt | Pancreas_gluside_hs [cytosol] ⇌ Pancreas_gluside_hs [endoplasmic reticulum] | several | - | CERT1 | -
Pancreas_CHSTEROLt1 | Pancreas_chsterol [compartment l] ⇌ Pancreas_chsterol [mitochondrion] | several | - | STARD3 | -
Pancreas_CMPACNAtg | Pancreas_cmp [Golgi apparatus] + Pancreas_cmpacna [cytosol] ⇌ Pancreas_cmp [cytosol] + Pancreas_cmpacna [Golgi apparatus] | several | - | SLC35A1 | -
Pancreas_DECDPtm | Pancreas_decdp [cytosol] ⇌ Pancreas_decdp [mitochondrion] | several | - | - | -
Pancreas_DGCHOLtx | Pancreas_dgchol [compartment x] ⇌ Pancreas_dgchol [cytosol] | several | - | - | -
Pancreas_DHEAtr | Pancreas_dhea [endoplasmic reticulum] ⇌ Pancreas_dhea [cytosol] | several | - | - | -
Pancreas_DOLGLCP_Lter | 0.1 Pancreas_dolglcp_L [cytosol] → 0.1 Pancreas_dolglcp_L [endoplasmic reticulum] | several | - | - | -
Pancreas_DOLICHOL_Lter | 0.1 Pancreas_dolichol_L [endoplasmic reticulum] ⇌ 0.1 Pancreas_dolichol_L [cytosol] | several | - | - | -
Pancreas_HMR_9720[luP] | Pancreas_dolichol_L [cytosol] → Pancreas_dolichol_L [luP] | several | - | - | -
Pancreas_EX_dolichol_L[luP]_[lu] | Pancreas_dolichol_L [luP] → dolichol_L [lu] | several | - | - | -
SI_EX_dolichol_L[lu]_[luSI] | dolichol_L [lu] → dolichol_L [luSI] | several | - | - | -
Pancreas_DPCOAtl | Pancreas_dpcoa [compartment l] ⇌ Pancreas_dpcoa [cytosol] | several | - | - | -
Pancreas_ESTRIOLtr | Pancreas_estriol [endoplasmic reticulum] ⇌ Pancreas_estriol [cytosol] | several | - | - | -
Pancreas_ESTRONEtr | Pancreas_estrone [endoplasmic reticulum] ⇌ Pancreas_estrone [cytosol] | several | - | - | -
Pancreas_FADH2tx | Pancreas_fadh2 [cytosol] ⇌ Pancreas_fadh2 [compartment x] | several | - | - | -
Pancreas_FUCACNGALACGLCGALGLUSIDEtg | Pancreas_fucacngalacglcgalgluside_hs [Golgi apparatus] ⇌ Pancreas_fucacngalacglcgalgluside_hs [cytosol] | several | - | - | -
Pancreas_FUCACNGALACGLCGALGLUSIDEte[bpP] | Pancreas_fucacngalacglcgalgluside_hs [bpP] ⇌ Pancreas_fucacngalacglcgalgluside_hs [cytosol] | several | - | - | -
Pancreas_G6Pter | Pancreas_g6p [cytosol] ⇌ Pancreas_g6p [endoplasmic reticulum] | several | - | SLC37A4 | -
Pancreas_GALGALFUCFUCGALACGLCGALACGLCGAL14ACGLCGALGLUSIDEtg | Pancreas_galgalfucfucgalacglcgalacglcgal14acglcgalgluside_hs [Golgi apparatus] ⇌ Pancreas_galgalfucfucgalacglcgalacglcgal14acglcgalgluside_hs [cytosol] | several | - | - | -
Pancreas_GALGALFUCFUCGALACGLCGALACGLCGAL14ACGLCGALGLUSIDEte[bpP] | Pancreas_galgalfucfucgalacglcgalacglcgal14acglcgalgluside_hs [bpP] ⇌ Pancreas_galgalfucfucgalacglcgalacglcgal14acglcgalgluside_hs [cytosol] | several | - | - | -
Pancreas_GALSIDEtg | Pancreas_galside_hs [cytosol] ⇌ Pancreas_galside_hs [Golgi apparatus] | several | - | - | -
Pancreas_GALtly | Pancreas_gal [compartment l] → Pancreas_gal [cytosol] | several | - | - | -
Pancreas_GBSIDEtl | Pancreas_gbside_hs [cytosol] ⇌ Pancreas_gbside_hs [compartment l] | several | - | - | -
Pancreas_GLXtp | Pancreas_glx [cytosol] ⇌ Pancreas_glx [compartment x] | several | - | - | -
Pancreas_GTHRDtr | Pancreas_gthrd [cytosol] ⇌ Pancreas_gthrd [endoplasmic reticulum] | several | - | - | -
Pancreas_HMGCOAtx | Pancreas_hmgcoa [cytosol] ⇌ Pancreas_hmgcoa [compartment x] | several | - | - | -
Pancreas_HSAT1ly | Pancreas_accoa [cytosol] + Pancreas_hs_deg2 [compartment l] → Pancreas_coa [cytosol] + Pancreas_h [compartment l] + Pancreas_hs_deg3 [compartment l] | several | - | - | -
Pancreas_COAtl | Pancreas_coa [cytosol] ⇌ Pancreas_coa [compartment l] | several | - | - | -
Pancreas_COAtm | Pancreas_coa [cytosol] ⇌ Pancreas_coa [mitochondrion] | several | - | SLC25A16 | -
Pancreas_COAtp | Pancreas_coa [cytosol] ⇌ Pancreas_coa [compartment x] | several | - | - | -
Pancreas_COAtr | Pancreas_coa [cytosol] ⇌ Pancreas_coa [endoplasmic reticulum] | several | - | - | -
Pancreas_HSAT2ly | Pancreas_accoa [cytosol] + Pancreas_hs_deg7 [compartment l] → Pancreas_coa [cytosol] + Pancreas_h [compartment l] + Pancreas_hs_deg8 [compartment l] | several | - | - | -
Pancreas_HSAT3ly | Pancreas_accoa [cytosol] + Pancreas_hs_deg13 [compartment l] → Pancreas_coa [cytosol] + Pancreas_h [compartment l] + Pancreas_hs_deg14 [compartment l] | several | - | - | -
Pancreas_HSAT4ly | Pancreas_accoa [cytosol] + Pancreas_hs_deg19 [compartment l] → Pancreas_coa [cytosol] + Pancreas_h [compartment l] + Pancreas_hs_deg20 [compartment l] | several | - | - | -
Pancreas_LEUKTRD4tr | Pancreas_leuktrD4 [cytosol] ⇌ Pancreas_leuktrD4 [endoplasmic reticulum] | several | - | - | -
Pancreas_NADHtru | Pancreas_nadh [cytosol] → Pancreas_nadh [endoplasmic reticulum] | several | - | - | -
Pancreas_NADPHtru | Pancreas_nadph [cytosol] → Pancreas_nadph [endoplasmic reticulum] | several | - | - | -
Pancreas_NADPHtxu | Pancreas_nadph [cytosol] → Pancreas_nadph [compartment x] | several | - | - | -
Pancreas_NADPtru | Pancreas_nadp [endoplasmic reticulum] → Pancreas_nadp [cytosol] | several | - | - | -
Pancreas_NADPtxu | Pancreas_nadp [compartment x] → Pancreas_nadp [cytosol] | several | - | - | -
Pancreas_NADtru | Pancreas_nad [endoplasmic reticulum] → Pancreas_nad [cytosol] | several | - | - | -
Pancreas_O2St | Pancreas_o2s [cytosol] ⇌ Pancreas_o2s [extracellular space] | several | - | - | -
Pancreas_EX_o2s(e)_[bc] | Pancreas_o2s [extracellular space] → Superoxide anion [bc] | several | - | - | - Closed in the default model.
Pancreas_OCCOAtx | Pancreas_occoa [cytosol] ⇌ Pancreas_occoa [compartment x] | several | - | - | -
Pancreas_PAPStg | Pancreas_paps [cytosol] ⇌ Pancreas_paps [Golgi apparatus] | several | - | SLC35B2 | -
Pancreas_PAPtg | Pancreas_pap [Golgi apparatus] → Pancreas_pap [cytosol] | several | - | - | -
Pancreas_PE_HStm | Pancreas_pe_hs [cytosol] ⇌ Pancreas_pe_hs [mitochondrion] | several | - | - | -
Pancreas_PHEMEtm | Pancreas_pheme [mitochondrion] ⇌ Pancreas_pheme [cytosol] | several | - | - | -
Pancreas_PHEMEe[luP] | Pancreas_pheme [cytosol] → Pancreas_pheme [luP] | several | - | SLC46A1 or FLVCR1 | -
Pancreas_EX_pheme[luP]_[lu] | Pancreas_pheme [luP] → pheme [lu] | several | - | - | -
SI_EX_pheme[lu]_[luSI] | pheme [lu] → pheme [luSI] | several | - | - | -
Pancreas_PPPG9tm | Pancreas_pppg9 [cytosol] ⇌ Pancreas_pppg9 [mitochondrion] | several | - | - | -
Pancreas_PROSTGI2tr | Pancreas_prostgi2 [cytosol] ⇌ Pancreas_prostgi2 [endoplasmic reticulum] | several | - | - | -
Pancreas_SARCStp | Pancreas_sarcs [cytosol] → Pancreas_sarcs [compartment x] | several | - | - | -
Pancreas_Ser_Thrtg | Pancreas_Ser_Thr [Golgi apparatus] ⇌ Pancreas_Ser_Thr [compartment l] | several | - | - | -
Pancreas_SGALSIDEtg | Pancreas_sgalside_hs [cytosol] ⇌ Pancreas_sgalside_hs [Golgi apparatus] | several | - | - | -
Pancreas_SGALSIDEtl | Pancreas_sgalside_hs [cytosol] ⇌ Pancreas_sgalside_hs [compartment l] | several | - | - | -
Pancreas_SPHINGStl | Pancreas_sphings [cytosol] ⇌ Pancreas_sphings [compartment l] | several | - | - | -
Pancreas_THFtm | Pancreas_thf [cytosol] ⇌ Pancreas_thf [mitochondrion] | several | - | - | -
Pancreas_UDPACGALtl | Pancreas_udpacgal [cytosol] ⇌ Pancreas_udpacgal [compartment l] | several | - | - | -
Pancreas_XOL27OHtm | Pancreas_xol27oh [endoplasmic reticulum] ⇌ Pancreas_xol27oh [mitochondrion] | several | - | - | -
Pancreas_XOLTRI24tc | Pancreas_xoltri24 [endoplasmic reticulum] ⇌ Pancreas_xoltri24 [cytosol] | several | - | - | -
Pancreas_XOLTRI24te[bpP] | Pancreas_xoltri24 [cytosol] ⇌ Pancreas_xoltri24 [bpP] | several | - | - | -
Pancreas_EX_xoltri24[bpP]_[bp] | Pancreas_xoltri24 [bpP] → xoltri24 [bp] | several | - | - | -
Pancreas_XOLTRI27tc | Pancreas_xoltri27 [endoplasmic reticulum] ⇌ Pancreas_xoltri27 [cytosol] | several | - | - | -
Pancreas_XOLTRI27te[luP] | Pancreas_xoltri27 [cytosol] ⇌ Pancreas_xoltri27 [luP] | several | - | - | -
Pancreas_EX_xoltri27[luP]_[lu] | Pancreas_xoltri27 [luP] → xoltri27 [lu] | several | - | - | -
SI_EX_xoltri27[lu]_[luSI] | xoltri27 [lu] → xoltri27 [luSI] | several | - | - | -
Pancreas_XSERtg | Pancreas_xser [endoplasmic reticulum] → Pancreas_xser [Golgi apparatus] | several | - | - | -
Pancreas_XYLtly | Pancreas_xyl_D [compartment l] → Pancreas_xyl_D [cytosol] | several | - | - | -
Pancreas_XYLt[luP] | Pancreas_xyl_D [luP] ⇌ Pancreas_xyl_D [cytosol] | several | - | - | -
Pancreas_r0801 | Pancreas_gtp [cytosol] + Pancreas_gdp [mitochondrion] ⇌ Pancreas_gdp [cytosol] + Pancreas_gtp [mitochondrion] | several | - | SLC25A6 | -
Pancreas_GDPtg | Pancreas_gdp [cytosol] ⇌ Pancreas_gdp [Golgi apparatus] | several | - | - | -
Pancreas_r0841 | Pancreas_ru5p_D [cytosol] ⇌ Pancreas_ru5p_D [endoplasmic reticulum] | several | - | - | -
Pancreas_r0907 | Pancreas_ptrc [mitochondrion] ⇌ Pancreas_ptrc [cytosol] | several | - | - | -
Pancreas_PTCRTD[luP] | Pancreas_ptrc [luP] ⇌ Pancreas_ptrc [cytosol] | several | - | - | -
Pancreas_r0954 | Pancreas_mev_R [cytosol] ⇌ Pancreas_mev_R [compartment x] | several | - | SLC16A1 | -
Pancreas_r1019 | Pancreas_dcholcoa [compartment x] ⇌ Pancreas_dcholcoa [cytosol] | several | - | - | -
Pancreas_r1051 | Pancreas_chsterol [compartment l] ⇌ Pancreas_chsterol [endoplasmic reticulum] | several | - | - | -
Pancreas_r1117 | Pancreas_dtmp [cytosol] ⇌ Pancreas_dtmp [mitochondrion] | several | - | - | -
Pancreas_r1292 | Pancreas_ppcoa [cytosol] ⇌ Pancreas_ppcoa [compartment x] | several | - | - | -
Pancreas_r1467 | Pancreas_odecoa [cytosol] ⇌ Pancreas_odecoa [mitochondrion] | several | - | - | -
Pancreas_2MB2COAc | Pancreas_2mb2coa [mitochondrion] ⇌ Pancreas_2mb2coa [cytosol] | several | - | DBI | -
Pancreas_3HBCOARc | Pancreas_3hbcoa_R [mitochondrion] ⇌ Pancreas_3hbcoa_R [cytosol] | several | - | DBI | -
Pancreas_HEXCOAACBP | Pancreas_hxcoa [mitochondrion] → Pancreas_hxcoa [cytosol] | several | - | DBI | -
Pancreas_DATPtm | Pancreas_datp [cytosol] → Pancreas_datp [mitochondrion] | several | - | - | -
Pancreas_DHAPtc | Pancreas_dhap [mitochondrion] → Pancreas_dhap [cytosol] | several | - | - | -
Pancreas_FRDPtcr | Pancreas_frdp [cytosol] ⇌ Pancreas_frdp [endoplasmic reticulum] | several | - | - | -
Pancreas_ALLTNt | Pancreas_alltn [cytosol] ⇌ Pancreas_alltn [extracellular space] | several | - | - | -
Pancreas_CE1556td | Pancreas_CE1556 [cytosol] ⇌ Pancreas_CE1556 [extracellular space] | several | - | - | -
Pancreas_GLYCLTtm | Pancreas_glyclt [mitochondrion] ⇌ Pancreas_glyclt [cytosol] | several | - | - | -
Pancreas_GLYCLTtd | Pancreas_glyclt [cytosol] ⇌ Pancreas_glyclt [extracellular space] | several | - | - | -
Pancreas_GLYCLTtd[luP] | Pancreas_glyclt [cytosol] ⇌ Pancreas_glyclt [luP] | several | - | - | -
Pancreas_EX_glyclt[luP]_[lu] | Pancreas_glyclt [luP] → glyclt [lu] | several | - | - | -
SI_EX_glyclt[lu]_[luSI] | glyclt [lu] → glyclt [luSI] | several | - | - | -
Pancreas_GNCORE1te | Pancreas_gncore1 [cytosol] ⇌ Pancreas_gncore1 [extracellular space] | several | - | - | -
Pancreas_GNCORE2te | Pancreas_gncore2 [cytosol] ⇌ Pancreas_gncore2 [extracellular space] | several | - | - | -
Pancreas_PA_HStm | Pancreas_pa_hs [cytosol] ⇌ Pancreas_pa_hs [mitochondrion] | several | - | - | -
Pancreas_MMALtm | Pancreas_HC00900 [mitochondrion] ⇌ Pancreas_HC00900 [cytosol] | several | - | - | -
Pancreas_PGP_hs_tm | Pancreas_pgp_hs [mitochondrion] ⇌ Pancreas_pgp_hs [cytosol] | several | - | - | -
Pancreas_PROSTGE2t2r | Pancreas_prostge2 [endoplasmic reticulum] ⇌ Pancreas_prostge2 [cytosol] | several | - | - | -
Pancreas_PROSTGE2t2m | Pancreas_prostge2 [mitochondrion] ⇌ Pancreas_prostge2 [cytosol] | several | - | - | -
Pancreas_LTHSTRLtr | Pancreas_lthstrl [cytosol] ⇌ Pancreas_lthstrl [endoplasmic reticulum] | several | - | - | -
Pancreas_CO2t | Pancreas_co2 [extracellular space] ⇌ Pancreas_co2 [cytosol] | several | - | - | -
Pancreas_CO2ter | Pancreas_co2 [cytosol] ⇌ Pancreas_co2 [endoplasmic reticulum] | several | - | - | -
Pancreas_CO2tg | Pancreas_co2 [cytosol] ⇌ Pancreas_co2 [Golgi apparatus] | several | - | - | -
Pancreas_CO2tm | Pancreas_co2 [cytosol] ⇌ Pancreas_co2 [mitochondrion] | several | - | - | -
Pancreas_CO2tp | Pancreas_co2 [cytosol] ⇌ Pancreas_co2 [compartment x] | several | - | - | -
Pancreas_CO2t[luP] | Pancreas_co2 [luP] ⇌ Pancreas_co2 [cytosol] | several | - | - | -
Pancreas_2H3MVte | Pancreas_2h3mv [cytosol] ⇌ Pancreas_2h3mv [extracellular space] | several | - | - | -
Pancreas_2M3OVACtm | Pancreas_2m3ovac [mitochondrion] → Pancreas_2m3ovac [cytosol] | several | - | - | -
Pancreas_34DHOXMANDte | Pancreas_34dhoxmand [cytosol] ⇌ Pancreas_34dhoxmand [extracellular space] | several | - | SLC22A8 or SLC22A6 | -
Pancreas_T4HCINNMtm | Pancreas_T4hcinnm [mitochondrion] ⇌ Pancreas_T4hcinnm [cytosol] | several | - | - | -
Pancreas_SUCSALtm | Pancreas_sucsal [mitochondrion] ⇌ Pancreas_sucsal [cytosol] | several | - | - | -
Pancreas_SUCSALte | Pancreas_sucsal [cytosol] ⇌ Pancreas_sucsal [extracellular space] | several | - | - | -
Pancreas_XYLUDte | Pancreas_xylu_D [cytosol] ⇌ Pancreas_xylu_D [extracellular space] | several | - | - | -
Pancreas_LANOSTtr | Pancreas_lanost [endoplasmic reticulum] → Pancreas_lanost [cytosol] | several | - | - | -
Pancreas_LANOSTte[luP] | Pancreas_lanost [cytosol] → Pancreas_lanost [luP] | several | - | - | -
Pancreas_EX_lanost[luP]_[lu] | Pancreas_lanost [luP] → lanost [lu] | several | - | - | -
SI_EX_lanost[lu]_[luSI] | lanost [lu] → lanost [luSI] | several | - | - | -
Pancreas_CE2172t | Pancreas_CE2172 [cytosol] ⇌ Pancreas_CE2172 [extracellular space] | several | - | - | -
Pancreas_DHCRMter | Pancreas_dhcrm_hs [cytosol] → Pancreas_dhcrm_hs [endoplasmic reticulum] | several | - | - | -
Pancreas_HMR_1311 | Pancreas_prostgh2 [cytosol] ⇌ Pancreas_prostgh2 [endoplasmic reticulum] | several | - | - | -
Pancreas_HMR_1331 | Pancreas_prostgd2 [cytosol] ⇌ Pancreas_prostgd2 [endoplasmic reticulum] | several | - | - | -
Pancreas_HMR_1630 | Pancreas_cholcoar [cytosol] ⇌ Pancreas_cholcoar [mitochondrion] | several | - | CYP8B1 | -
Pancreas_HMR_7198 | Pancreas_Ser_Gly_Ala_X_Gly [compartment l] ⇌ Pancreas_Ser_Gly_Ala_X_Gly [endoplasmic reticulum] | several | - | - | -
Pancreas_HMR_8776 | Pancreas_hpyr [cytosol] ⇌ Pancreas_hpyr [mitochondrion] | several | - | - | -
Pancreas_HMR_9627 | Pancreas_galgluside_hs [endoplasmic reticulum] ⇌ Pancreas_galgluside_hs [cytosol] | several | - | - | -
Pancreas_GALGLUSIDEtg | Pancreas_galgluside_hs [cytosol] ⇌ Pancreas_galgluside_hs [Golgi apparatus] | several | - | - | -
Pancreas_GALGLUSIDEtl | Pancreas_galgluside_hs [cytosol] ⇌ Pancreas_galgluside_hs [compartment l] | several | - | - | -
Pancreas_25HVITD3t[luP] | Pancreas_25hvitd3 [cytosol] → Pancreas_25hvitd3 [luP] | several | - | - | -
Pancreas_EX_25hvitd3[luP]_[lu] | Pancreas_25hvitd3 [luP] → 25hvitd3 [lu] | several | - | - | -
SI_EX_25hvitd3[lu]_[luSI] | 25hvitd3 [lu] → 25hvitd3 [luSI] | several | - | - | -
SI_EX_25hvitd3[luSI]_[luLI] | 25hvitd3 [luSI] → 25hvitd3 [luLI] | several | - | - | -
LI_EX_25hvitd3[luLI]_[fe] | 25hvitd3 [luLI] → 25hvitd3 [fe] | several | - | - | -
sIEC_EX_25hvitd3[luI]_[luSI] | sIEC_25hvitd3 [luI] ⇌ 25hvitd3 [luSI] | several | - | - | -
Pancreas_2M3HVACte[luP] | Pancreas_2m3hvac [cytosol] → Pancreas_2m3hvac [luP] | several | - | - | -
Pancreas_EX_2m3hvac[luP]_[lu] | Pancreas_2m3hvac [luP] → 2m3hvac [lu] | several | - | - | -
SI_EX_2m3hvac[lu]_[luSI] | 2m3hvac [lu] → 2m3hvac [luSI] | several | - | - | -
Pancreas_34DHPHAte[luP] | Pancreas_34dhpha [cytosol] ⇌ Pancreas_34dhpha [luP] | several | - | SLC22A8 or SLC22A6 | -
Pancreas_EX_34dhpha[luP]_[lu] | Pancreas_34dhpha [luP] → 34dhpha [lu] | several | - | - | -
SI_EX_34dhpha[lu]_[luSI] | 34dhpha [lu] → 34dhpha [luSI] | several | - | - | -
Pancreas_3MOPte[luP] | Pancreas_3mop [luP] ⇌ Pancreas_3mop [cytosol] | several | - | - | -
Pancreas_3MOX4HOXMte[luP] | Pancreas_3mox4hoxm [cytosol] → Pancreas_3mox4hoxm [luP] | several | - | - | -
Pancreas_EX_3mox4hoxm[luP]_[lu] | Pancreas_3mox4hoxm [luP] → 3mox4hoxm [lu] | several | - | - | -
SI_EX_3mox4hoxm[lu]_[luSI] | 3mox4hoxm [lu] → 3mox4hoxm [luSI] | several | - | - | -
Pancreas_3OHGLUTACte[luP] | Pancreas_3ohglutac [cytosol] → Pancreas_3ohglutac [luP] | several | - | - | -
Pancreas_4HBZte[luP] | Pancreas_4hbz [cytosol] → Pancreas_4hbz [luP] | several | - | - | -
Pancreas_EX_4hbz[luP]_[lu] | Pancreas_4hbz [luP] → 4hbz [lu] | several | - | - | -
SI_EX_4hbz[lu]_[luSI] | 4hbz [lu] → 4hbz [luSI] | several | - | - | -
Pancreas_ACALDt[luP] | Pancreas_acald [luP] ⇌ Pancreas_acald [cytosol] | several | - | - | -
Pancreas_ACNAMtr[luP] | Pancreas_acnam [cytosol] → Pancreas_acnam [luP] | several | - | - | -
Pancreas_EX_acnam[luP]_[lu] | Pancreas_acnam [luP] → acnam [lu] | several | - | - | -
SI_EX_acnam[lu]_[luSI] | acnam [lu] → acnam [luSI] | several | - | - | -
SI_EX_acnam[luSI]_[luLI] | acnam [luSI] → acnam [luLI] | several | - | - | -
Colon_EX_acnam[luC]_[luLI] | acnam [luLI] → Colon_acnam [luC] | several | - | - | -
LI_EX_acnam[luLI]_[fe] | acnam [luLI] → acnam [fe] | several | - | - | -
Pancreas_ADEt[luP] | Pancreas_ade [luP] ⇌ Pancreas_ade [cytosol] | several | - | SLC29A2 | -
Pancreas_ALLTNt[luP] | Pancreas_alltn [cytosol] ⇌ Pancreas_alltn [luP] | several | - | - | -
Pancreas_EX_alltn[luP]_[lu] | Pancreas_alltn [luP] → alltn [lu] | several | - | - | -
SI_EX_alltn[lu]_[luSI] | alltn [lu] → alltn [luSI] | several | - | - | -
Pancreas_AMETt[luP] | Pancreas_amet [cytosol] ⇌ Pancreas_amet [luP] | several | - | SLC25A26 or SLC25A26 or SLC25A26 | -
Pancreas_EX_amet[luP]_[lu] | Pancreas_amet [luP] → amet [lu] | several | - | - | -
SI_EX_amet[lu]_[luSI] | amet [lu] → amet [luSI] | several | - | - | -
Pancreas_BCRNe[luP] | Pancreas_3bcrn [cytosol] → Pancreas_3bcrn [luP] | several | - | - | -
Pancreas_EX_3bcrn[luP]_[lu] | Pancreas_3bcrn [luP] → 3bcrn [lu] | several | - | - | -
SI_EX_3bcrn[lu]_[luSI] | 3bcrn [lu] → 3bcrn [luSI] | several | - | - | -
Pancreas_CE1261t[luP] | Pancreas_CE1261 [cytosol] ⇌ Pancreas_CE1261 [luP] | several | - | - | -
Pancreas_CORE4t[luP] | Pancreas_core4 [Golgi apparatus] → Pancreas_core4 [luP] | several | - | - | -
Pancreas_EX_core4[luP]_[lu] | Pancreas_core4 [luP] → core4 [lu] | several | - | - | -
SI_EX_core4[lu]_[luSI] | core4 [lu] → core4 [luSI] | several | - | - | -
SI_EX_core4[luSI]_[luLI] | core4 [luSI] → core4 [luLI] | several | - | - | -
Pancreas_CORE5t[luP] | Pancreas_core5 [Golgi apparatus] → Pancreas_core5 [luP] | several | - | - | -
Pancreas_EX_core5[luP]_[lu] | Pancreas_core5 [luP] → core5 [lu] | several | - | - | -
SI_EX_core5[lu]_[luSI] | core5 [lu] → core5 [luSI] | several | - | - | -
SI_EX_core5[luSI]_[luLI] | core5 [luSI] → core5 [luLI] | several | - | - | -
Pancreas_CORE7t[luP] | Pancreas_core7 [Golgi apparatus] → Pancreas_core7 [luP] | several | - | - | -
Pancreas_EX_core7[luP]_[lu] | Pancreas_core7 [luP] → core7 [lu] | several | - | - | -
SI_EX_core7[lu]_[luSI] | core7 [lu] → core7 [luSI] | several | - | - | -
SI_EX_core7[luSI]_[luLI] | core7 [luSI] → core7 [luLI] | several | - | - | -
Pancreas_CORE8t[luP] | Pancreas_core8 [Golgi apparatus] → Pancreas_core8 [luP] | several | - | - | -
Pancreas_EX_core8[luP]_[lu] | Pancreas_core8 [luP] → core8 [lu] | several | - | - | -
SI_EX_core8[lu]_[luSI] | core8 [lu] → core8 [luSI] | several | - | - | -
SI_EX_core8[luSI]_[luLI] | core8 [luSI] → core8 [luLI] | several | - | - | -
Pancreas_CSPG_At[luP] | Pancreas_cspg_a [Golgi apparatus] → Pancreas_cspg_a [luP] | several | - | - | -
Pancreas_EX_cspg_a[luP]_[lu] | Pancreas_cspg_a [luP] → cspg_a [lu] | several | - | - | -
SI_EX_cspg_a[lu]_[luSI] | cspg_a [lu] → cspg_a [luSI] | several | - | - | -
SI_EX_cspg_a[luSI]_[luLI] | cspg_a [luSI] → cspg_a [luLI] | several | - | - | -
LI_EX_cspg_a[luLI]_[fe] | cspg_a [luLI] → cspg_a [fe] | several | - | - | -
Pancreas_CSPG_Bt[luP] | Pancreas_cspg_b [Golgi apparatus] → Pancreas_cspg_b [luP] | several | - | - | -
Pancreas_EX_cspg_b[luP]_[lu] | Pancreas_cspg_b [luP] → cspg_b [lu] | several | - | - | -
SI_EX_cspg_b[lu]_[luSI] | cspg_b [lu] → cspg_b [luSI] | several | - | - | -
SI_EX_cspg_b[luSI]_[luLI] | cspg_b [luSI] → cspg_b [luLI] | several | - | - | -
Colon_EX_cspg_b[luC]_[luLI] | cspg_b [luLI] → Colon_cspg_b [luC] | several | - | - | -
Colon_CSPG_Btly[luC] | Colon_cspg_b [luC] → Colon_cspg_b [compartment l] | several | - | - | -
LI_EX_cspg_b[luLI]_[fe] | cspg_b [luLI] → cspg_b [fe] | several | - | - | -
Pancreas_CSPG_Ct[luP] | Pancreas_cspg_c [Golgi apparatus] → Pancreas_cspg_c [luP] | several | - | - | -
Pancreas_EX_cspg_c[luP]_[lu] | Pancreas_cspg_c [luP] → cspg_c [lu] | several | - | - | -
SI_EX_cspg_c[lu]_[luSI] | cspg_c [lu] → cspg_c [luSI] | several | - | - | -
SI_EX_cspg_c[luSI]_[luLI] | cspg_c [luSI] → cspg_c [luLI] | several | - | - | -
Pancreas_Coqe[luP] | Pancreas_q10 [luP] ⇌ Pancreas_q10 [cytosol] | several | - | - | -
Pancreas_DDCAte[luP] | Pancreas_ddca [cytosol] ⇌ Pancreas_ddca [luP] | several | - | SLC27A2 | -
Pancreas_EX_ddca[luP]_[lu] | Pancreas_ddca [luP] → ddca [lu] | several | - | - | -
SI_EX_ddca[lu]_[luSI] | ddca [lu] → ddca [luSI] | several | - | - | -
Pancreas_DRIBt[luP] | Pancreas_drib [luP] ⇌ Pancreas_drib [cytosol] | several | - | - | -
Pancreas_DST_ANTIGENt[luP] | Pancreas_dsT_antigen [Golgi apparatus] → Pancreas_dsT_antigen [luP] | several | - | - | -
Pancreas_EX_dsT_antigen[luP]_[lu] | Pancreas_dsT_antigen [luP] → dsT_antigen [lu] | several | - | - | -
SI_EX_dsT_antigen[lu]_[luSI] | dsT_antigen [lu] → dsT_antigen [luSI] | several | - | - | -
SI_EX_dsT_antigen[luSI]_[luLI] | dsT_antigen [luSI] → dsT_antigen [luLI] | several | - | - | -
Pancreas_ETHAt[luP] | Pancreas_etha [luP] ⇌ Pancreas_etha [cytosol] | several | - | - | -
Pancreas_FE3MTP1[luP] | Pancreas_fe3 [cytosol] → Pancreas_fe3 [luP] | several | - | SLC40A1 | -
Pancreas_EX_fe3[luP]_[lu] | Pancreas_fe3 [luP] → fe3 [lu] | several | - | - | -
SI_EX_fe3[lu]_[luSI] | fe3 [lu] → fe3 [luSI] | several | - | - | -
Pancreas_FUMtr[luP] | Pancreas_fum [luP] ⇌ Pancreas_fum [cytosol] | several | - | - | -
Pancreas_GALTt[luP] | Pancreas_galt [cytosol] ⇌ Pancreas_galt [luP] | several | - | - | -
Pancreas_EX_galt[luP]_[lu] | Pancreas_galt [luP] → galt [lu] | several | - | - | -
SI_EX_galt[lu]_[luSI] | galt [lu] → galt [luSI] | several | - | - | -
Pancreas_GLCNte[luP] | Pancreas_glcn [cytosol] ⇌ Pancreas_glcn [luP] | several | - | - | -
Pancreas_EX_glcn[luP]_[lu] | Pancreas_glcn [luP] → glcn [lu] | several | - | - | -
SI_EX_glcn[lu]_[luSI] | glcn [lu] → glcn [luSI] | several | - | - | -
Pancreas_GLCURtr[luP] | Pancreas_glcur [luP] ⇌ Pancreas_glcur [cytosol] | several | - | - | -
Pancreas_GLYC3tr[luP] | Pancreas_glyc3p [luP] ⇌ Pancreas_glyc3p [cytosol] | several | - | - | -
Pancreas_G3PD2m | Pancreas_fad [mitochondrion] + Pancreas_glyc3p [cytosol] → Pancreas_fadh2 [mitochondrion] + Pancreas_dhap [cytosol] | several | - | GPD2 | -
Pancreas_GLYC3Ptm | Pancreas_glyc3p [cytosol] → Pancreas_glyc3p [mitochondrion] | several | - | - | -
Pancreas_r1429 | Pancreas_glyc3p [cytosol] ⇌ Pancreas_glyc3p [compartment x] | several | - | - | -
Pancreas_r2472 | Pancreas_pi [mitochondrion] + Pancreas_glyc3p [cytosol] → Pancreas_pi [cytosol] + Pancreas_glyc3p [mitochondrion] | several | - | SLC37A1 | -
Pancreas_GLYPROt[luP] | Pancreas_glypro [cytosol] ⇌ Pancreas_glypro [luP] | several | - | - | -
Pancreas_EX_glypro[luP]_[lu] | Pancreas_glypro [luP] → glypro [lu] | several | - | - | -
SI_EX_glypro[lu]_[luSI] | glypro [lu] → glypro [luSI] | several | - | - | -
SI_EX_glypro[luSI]_[luLI] | glypro [luSI] → glypro [luLI] | several | - | - | -
Colon_EX_glypro[luC]_[luLI] | glypro [luLI] → Colon_glypro [luC] | several | - | - | -
LI_EX_glypro[luLI]_[fe] | glypro [luLI] → glypro [fe] | several | - | - | -
sIEC_EX_glypro[luI]_[luSI] | sIEC_glypro [luI] ⇌ glypro [luSI] | several | - | - | -
Pancreas_GNCORE1te[luP] | Pancreas_gncore1 [cytosol] ⇌ Pancreas_gncore1 [luP] | several | - | - | -
Pancreas_EX_gncore1[luP]_[lu] | Pancreas_gncore1 [luP] → gncore1 [lu] | several | - | - | -
SI_EX_gncore1[lu]_[luSI] | gncore1 [lu] → gncore1 [luSI] | several | - | - | -
Pancreas_GNCORE2te[luP] | Pancreas_gncore2 [cytosol] ⇌ Pancreas_gncore2 [luP] | several | - | - | -
Pancreas_EX_gncore2[luP]_[lu] | Pancreas_gncore2 [luP] → gncore2 [lu] | several | - | - | -
SI_EX_gncore2[lu]_[luSI] | gncore2 [lu] → gncore2 [luSI] | several | - | - | -
Pancreas_GUAt[luP] | Pancreas_gua [luP] ⇌ Pancreas_gua [cytosol] | several | - | SLC29A2 | -
Pancreas_H2O2t[luP] | Pancreas_h2o2 [luP] ⇌ Pancreas_h2o2 [cytosol] | several | - | - | -
Pancreas_H2O2t | Pancreas_h2o2 [extracellular space] ⇌ Pancreas_h2o2 [cytosol] | several | - | - | -
Pancreas_H2O2tp | Pancreas_h2o2 [cytosol] ⇌ Pancreas_h2o2 [compartment x] | several | - | - | -
Pancreas_HPACtr[luP] | Pancreas_4hphac [cytosol] ⇌ Pancreas_4hphac [luP] | several | - | - | -
Pancreas_EX_4hphac[luP]_[lu] | Pancreas_4hphac [luP] → 4hphac [lu] | several | - | - | -
SI_EX_4hphac[lu]_[luSI] | 4hphac [lu] → 4hphac [luSI] | several | - | - | -
SI_EX_4hphac[luSI]_[luLI] | 4hphac [luSI] → 4hphac [luLI] | several | - | - | -
Colon_EX_4hphac[luC]_[luLI] | 4hphac [luLI] → Colon_4hphac [luC] | several | - | - | -
LI_EX_4hphac[luLI]_[fe] | 4hphac [luLI] → 4hphac [fe] | several | - | - | -
Pancreas_HSPGt[luP] | Pancreas_hspg [Golgi apparatus] → Pancreas_hspg [luP] | several | - | - | -
Pancreas_EX_hspg[luP]_[lu] | Pancreas_hspg [luP] → hspg [lu] | several | - | - | -
SI_EX_hspg[lu]_[luSI] | hspg [lu] → hspg [luSI] | several | - | - | -
SI_EX_hspg[luSI]_[luLI] | hspg [luSI] → hspg [luLI] | several | - | - | -
LI_EX_hspg[luLI]_[fe] | hspg [luLI] → hspg [fe] | several | - | - | -
Pancreas_HXAt3[luP] | Pancreas_hxa [cytosol] ⇌ Pancreas_hxa [luP] | several | - | - | -
Pancreas_EX_hxa[luP]_[lu] | Pancreas_hxa [luP] → hxa [lu] | several | - | - | -
SI_EX_hxa[lu]_[luSI] | hxa [lu] → hxa [luSI] | several | - | - | -

Subsystem: Transport